blankName (saracardoso/Metabolic_Models), a genome-scale metabolic model of Homo sapiens: subsystems with one or two reactions

Fatty acid desaturation (odd-chain)
1. MAR02288, EC 1.14.19.1
   H+ + heptadecanoyl-CoA + NADPH + O2 => (10Z)-heptadecenoyl-CoA + 2 H2O + NADP+  (cytosol)
   Genes: SCD or SCD5 Closed in the default model.
2. MAR02289, EC 1.14.19.1
   H+ + heptadecanoyl-CoA + NADPH + O2 => 9-heptadecenoyl-CoA + 2 H2O + NADP+  (cytosol)
   Genes: SCD or SCD5

Lipoic acid metabolism
1. MAR06397, EC 1.8.1.4
   H+ + lipoic acid + NADH => dihydrolipoate + NAD+  (cytosol)
   Genes: DLD Closed in the default model.

Beta oxidation of odd-chain fatty acids (peroxisomal)
1. MAR03056
   10 CoA + 10 H2O + 10 NAD+ + 10 O2 + tricosanoyl-CoA => 10 acetyl-CoA + 10 H+ + 10 H2O2 + 10 NADH + propanoyl-CoA  (peroxisome)
   Evidence: PMID 16756494

Urea cycle
1. Carbon-Dioxide:Ammonia Ligase (ADP-Forming, Carbamate-Phosphorylating), EC 6.3.4.16
   2 ATP + CO2 + H2O + NH4+ => 2 ADP + carbamoyl-phosphate + 3 H+ + Pi  (mitochondria)
   Genes: CPS1
   Evidence: PMID 15897806, 175068, 2893372, 3886433, 4347313, 7248316 Closed in the default model.
2. RE0691C
   4-aminobutanal <=> 1-pyrroline + H2O  (cytosol)
   Evidence: PMID 10047787, 7040832

Vitamin C metabolism
1. RE2898C, EC 1.1.1.188
   monodehydroascorbate => dehydroascorbic acid + H+  (cytosol)
   Evidence: PMID 11160563 Closed in the default model.

Vitamin B2 metabolism
1. FAD Diphosphatase
   FAD + H2O => AMP + 2 H+ + FMN  (extracellular)
   Genes: ENPP1 Closed in the default model.

CoA catabolism
1. Lysosomal Acid Phosphorylase (CoA)
   H2O + CoA => Pi + dephospho-CoA  (extracellular) Closed in the default model.

Hippurate metabolism
1. Benzoyl Coenzyme A Formation
   ATP + CoA + benzoate => AMP + PPi + Benzoyl Coenzyme A  (mitochondria)
   Evidence: PMID 20849615, 23342949
2. Hippurate (Benzoylglycinate) Formation
   glycine + Benzoyl Coenzyme A => CoA + H+ + hippurate  (mitochondria)
   Evidence: PMID 20849615, 23342949